Fructose and mannose metabolism in Helicobacter pylori Shi112
Subsystem of AGORA2 Helicobacter pylori Shi112, a genome-scale metabolic model of Helicobacter pylori Shi112, version 2.01. It holds 9 reactions and 11 genes.
Reactions are grouped by the subsystem they have in other AGORA2 strains.

reaction | equation | compartment | EC | gene rule | PMID
MAN1PT2: Mannose-1-Phosphate Guanylyltransferase (GDP) | GDP + H+ + D-Mannose 1-phosphate → GDP-alpha-D-mannose(2-) + phosphate | cytoplasm | 2.7.7.22 | HPSH112_RS00230 or HPSH112_RS00230 | -
GMAND: GDP-D-Mannose Dehydratase | GDP-alpha-D-mannose(2-) → GDP-4-dehydro-6-deoxy-alpha-D-mannose(2-) + H2O | cytoplasm | 4.2.1.47 | WP_000659844.1 or HPSH112_RS00235 | -
GFUCS: GDP-L-Fucose Synthase | GDP-4-dehydro-6-deoxy-alpha-D-mannose(2-) + H+ + NADPH → GDP-L-fucose(2-) + NADP+ | cytoplasm | 1.1.1.271 | HPSH112_RS00240 | -
PMANM: Phosphomannomutase | D-Mannose 1-phosphate ⇌ D-Mannose 6-phosphate | cytoplasm | 5.4.2.8 | HPSH112_RS06310 | -
MAN6PI: Mannose-6-Phosphate Isomerase | D-Mannose 6-phosphate ⇌ D-Fructose 6-phosphate | cytoplasm | 5.3.1.8 | HPSH112_RS00230 | -
SCALDOR: salicylaldehyde:NAD+ oxidoreductase | H2O + NAD+ + Salicylaldehyde ⇌ 2 H+ + NADH + Salicylic acid, o-Hydroxybenzoic acid | cytoplasm | - | WP_000860923.1 or HPSH112_RS05835 | -
XYLI2: xylose isomerase | D-glucose ⇌ D-Fructose | cytoplasm | 5.3.1.5 | WP_000957578.1 or HPSH112_RS05720 | -
KHK: Ketohexokinase | ATP + D-Fructose → ADP + D-Fructose 1-phosphate + H+ | cytoplasm | 2.7.1.3 | WP_041199796.1 | -
FBA2: D-Fructose 1-Phosphate D-Glyceraldehyde-3-Phosphate-Lyase | D-Fructose 1-phosphate ⇌ Dihydroxyacetone phosphate + D-Glyceraldehyde | cytoplasm | 4.1.2.13 | HPSH112_RS00865 | -